One subsystem of KBase model GCF_000011385.1, a genome-scale metabolic model of Gloeobacter violaceus PCC 7421: 4 reactions and 5 genes.
The model file names no subsystems; reactions are grouped by the subsystem or pathway that their identifiers have in BiGG, VMH, KEGG or MetaCyc, so a group may be only a fragment of its pathway.

- 3-Hydroxypropanoyl-CoA <=> H2O + Acrylyl-CoA in the cytosol. 3-Hydroxypropionyl-CoA hydro-lyase (EC 4.2.1.116, 4.2.1.17), encoded by gll2549.
- L-Aspartate + H+ => CO2 + beta-Alanine in the cytosol. L-aspartate 1-carboxy-lyase (beta-alanine-forming) (EC 4.1.1.11, 4.1.1.15), encoded by glr4228 and glr2845.
- NADH + 2 H+ + beta-Alanine <=> H2O + NAD + 3-Aminopropanal in the cytosol. 3-aminopropanal:NAD+ oxidoreductase (EC 1.2.1.-, 1.2.1.19, 1.2.1.3), encoded by gll1504.
- ATP + beta-Alanine + Pantoate => PPi + AMP + 2 H+ + PAN in the cytosol. (R)-Pantoate:beta-alanine ligase (AMP-forming) (EC 6.3.2.1), encoded by gll1806.

Subsystem: beta-Alanine metabolism